Reactions with no subsystem in an organism or community that the file does not name (part 17 of 17)
Subsystem of nodulatedPlant (diCenzo-Lab/011_2023_Soybean_FBA), a genome-scale metabolic model of an organism or community that the file does not name. It holds 2409 reactions and 8792 genes.

2405. Nodule_R_RIBOKIN-RXN_c
   Nodule_ATP + Nodule_CPD-10330 -> Nodule_ADP + Nodule_CPD-15318 + Nodule_MNXM1  (cytosol)
   Genes: Nodule_GN7V-45777 or Nodule_GN7V-57610 or Nodule_GN7V-59726 or Nodule_GN7V-65430 or Nodule_GN7V-65686 or Nodule_GN7V-67239

2406. Nodule_R_RXN-14997_c
   Nodule_CPD-15318 <-> Nodule_CPD-15895  (cytosol)

2407. Nodule_R_RXN-15346_c
   Nodule_CPD-16551 <-> Nodule_CPD-15895  (cytosol)

2408. Nodule_R_RXN-15345_c
   Nodule_CPD-15318 <-> Nodule_CPD-16551  (cytosol)

2409. Nodule_R_RIOBOSE-5P_c
   Nodule_CPD-15318 <-> Nodule_RIBOSE-5P  (cytosol)